A KEGG organism pathway
Organism: Methanosarcina sp. Kolksee (Prokaryotes > Archaea > Methanobacteriota > Methanosarcina)
The steps and any description are KEGG's general ones. This genome's genes are matched to them by orthology.

[Genes]
- MSKOL_0876: Eukaryotic peptide chain release factor subunit 1 [K03265]
- MSKOL_3408: Eukaryotic peptide chain release factor subunit 1 [K03265]
- MSKOL_2742: putative cell division protein [K06965]

This pathway is mRNA surveillance pathway - Methanosarcina sp. Kolksee.
KEGG pathway mek03015
Class: Genetic Information Processing > Translation
